A KEGG organism pathway
Organism: Brucella melitensis bv. 3 Ether (Prokaryotes > Bacteria > Alphaproteobacteria > Brucella)
Derived from the reference map by orthology, which does not show that the pathway is active here.

Reaction sequence 1:
Step 1: Pyruvate => (S)-2-Acetolactate. (S)-2-Acetolactate + CO2 <=> 2 Pyruvate (R00226, EC 2.2.1.6). Catalysed by acetolactate synthase I/II/III large subunit: DK62_2510, ilvB (DK62_48); acetolactate synthase I/III small subunit: ilvN (DK62_49).
Step 2: (S)-2-Acetolactate <=> 3-Hydroxy-3-methyl-2-oxobutanoic acid (R05071, EC 1.1.1.86). Catalysed by ketol-acid reductoisomerase: ilvC (DK62_55).
Step 3: 3-Hydroxy-3-methyl-2-oxobutanoic acid <=> (R)-2,3-Dihydroxy-3-methylbutanoate. (R)-2,3-Dihydroxy-3-methylbutanoate + NADP+ <=> 3-Hydroxy-3-methyl-2-oxobutanoic acid + NADPH + H+ (R04440, EC 1.1.1.86). Catalysed by ketol-acid reductoisomerase: ilvC.
- Alternative to steps 2-3: (S)-2-Acetolactate => (R)-2,3-Dihydroxy-3-methylbutanoate. (R)-2,3-Dihydroxy-3-methylbutanoate + NADP+ <=> (S)-2-Acetolactate + NADPH + H+ (R04439, EC 1.1.1.86). Catalysed by ketol-acid reductoisomerase: ilvC.
Step 4: (R)-2,3-Dihydroxy-3-methylbutanoate => 3-Methyl-2-oxobutanoic acid. (R)-2,3-Dihydroxy-3-methylbutanoate <=> 3-Methyl-2-oxobutanoic acid + H2O (R04441, EC 4.2.1.9). Catalysed by dihydroxy-acid dehydratase: ilvD (DK62_1308).
Step 5: 3-Methyl-2-oxobutanoic acid => L-Valine. L-Valine + 2-Oxoglutarate <=> 3-Methyl-2-oxobutanoic acid + L-Glutamate (R01214, EC 2.6.1.42). Catalysed by branched-chain amino acid aminotransferase: DK62_2768.
Step 6: New starting compound: 2-Oxobutanoate => (S)-2-Aceto-2-hydroxybutanoate. Pyruvate + 2-Oxobutanoate <=> (S)-2-Aceto-2-hydroxybutanoate + CO2 (R08648, EC 2.2.1.6). Catalysed by acetolactate synthase I/II/III large subunit: DK62_2510, ilvB; acetolactate synthase I/III small subunit: ilvN.
Step 7: (S)-2-Aceto-2-hydroxybutanoate <=> (R)-3-Hydroxy-3-methyl-2-oxopentanoate (R05069, EC 1.1.1.86). Catalysed by ketol-acid reductoisomerase: ilvC.
Step 8: (R)-3-Hydroxy-3-methyl-2-oxopentanoate <=> (R)-2,3-Dihydroxy-3-methylpentanoate. (R)-2,3-Dihydroxy-3-methylpentanoate + NADP+ <=> (R)-3-Hydroxy-3-methyl-2-oxopentanoate + NADPH + H+ (R05068, EC 1.1.1.86). Catalysed by ketol-acid reductoisomerase: ilvC.
Step 9: (R)-2,3-Dihydroxy-3-methylpentanoate => (S)-3-Methyl-2-oxopentanoic acid. (R)-2,3-Dihydroxy-3-methylpentanoate <=> (S)-3-Methyl-2-oxopentanoic acid + H2O (R05070, EC 4.2.1.9). Catalysed by dihydroxy-acid dehydratase: ilvD.
Step 10: (S)-3-Methyl-2-oxopentanoic acid => L-Isoleucine. L-Isoleucine + 2-Oxoglutarate <=> (S)-3-Methyl-2-oxopentanoic acid + L-Glutamate (R02199, EC 2.6.1.42). Catalysed by branched-chain amino acid aminotransferase: DK62_2768.

Reaction sequence 2:
Step 1: 3-Methyl-2-oxobutanoic acid + Acetyl-CoA => alpha-Isopropylmalate. alpha-Isopropylmalate + CoA <=> Acetyl-CoA + 3-Methyl-2-oxobutanoic acid + H2O (R01213, EC 2.3.3.13). Catalysed by 2-isopropylmalate synthase: leuA (DK62_1972), DK62_726.
Step 2: alpha-Isopropylmalate <=> (2R,3S)-3-Isopropylmalate. alpha-Isopropylmalate <=> 2-Isopropylmaleate + H2O (R03968, EC 4.2.1.33). Catalysed by 3-isopropylmalate/(R)-2-methylmalate dehydratase large subunit: leuC (DK62_1666); 3-isopropylmalate/(R)-2-methylmalate dehydratase small subunit: leuD (DK62_2572). Then: (2R,3S)-3-Isopropylmalate <=> 2-Isopropylmaleate + H2O (R04001, EC 4.2.1.33). Catalysed by 3-isopropylmalate/(R)-2-methylmalate dehydratase large subunit: leuC; 3-isopropylmalate/(R)-2-methylmalate dehydratase small subunit: leuD.
Step 3: (2R,3S)-3-Isopropylmalate => 4-Methyl-2-oxopentanoate. (2R,3S)-3-Isopropylmalate + NAD+ <=> (2S)-2-Isopropyl-3-oxosuccinate + NADH + H+ (R04426, EC 1.1.1.85). Catalysed by 3-isopropylmalate dehydrogenase: leuB (DK62_2565). Then: 4-Methyl-2-oxopentanoate + CO2 <=> (2S)-2-Isopropyl-3-oxosuccinate (R01652). Non-enzymatic.

Reaction sequence 3 (genes listed for only part of it):
Step 1: Pyruvate => (R)-2-Methylmalate. Reaction R07399. No gene is listed for this step.
Step 2: (R)-2-Methylmalate => 2-Methylmaleate. (R)-2-Methylmalate <=> 2-Methylmaleate + H2O (R03896, EC 4.2.1.35). Catalysed by 3-isopropylmalate/(R)-2-methylmalate dehydratase large subunit: leuC; 3-isopropylmalate/(R)-2-methylmalate dehydratase small subunit: leuD.
Step 3: 2-Methylmaleate => D-erythro-3-Methylmalate. 2-Methylmaleate + H2O <=> D-erythro-3-Methylmalate (R03898, EC 4.2.1.35). Catalysed by 3-isopropylmalate/(R)-2-methylmalate dehydratase large subunit: leuC; 3-isopropylmalate/(R)-2-methylmalate dehydratase small subunit: leuD.
Step 4: D-erythro-3-Methylmalate => 2-Oxobutanoate. 2-Oxobutanoate + CO2 + NADH + H+ <=> D-erythro-3-Methylmalate + NAD+ (R00994, EC 1.1.1.85). Catalysed by 3-isopropylmalate dehydrogenase: leuB.

Further reactions:
- L-Leucine <=> 4-Methyl-2-oxopentanoate. L-Leucine + 2-Oxoglutarate <=> 4-Methyl-2-oxopentanoate + L-Glutamate (R01090, EC 2.6.1.42). Catalysed by branched-chain amino acid aminotransferase: DK62_2768.

The pathway described above: Valine, leucine and isoleucine biosynthesis - Brucella melitensis bv. 3 Ether
KEGG pathway bmee00290
Class: Metabolism > Amino acid metabolism

Modules complete in this genome:
- Valine/isoleucine biosynthesis, pyruvate => valine / 2-oxobutanoate => isoleucine (M00019)
- Leucine biosynthesis, 2-oxoisovalerate => 2-oxoisocaproate (M00432)
